# Carbon fixation pathways in prokaryotes - Mycobacterium canettii CIPT 140010059
KEGG pathway mce00720
Organism: Mycobacterium canettii CIPT 140010059 (Prokaryotes > Bacteria > Actinomycetota > Mycobacterium)
Derived from the reference map by orthology, which does not show that the pathway is active here.
Only part of this genome's gene assignments is listed here.
Class: Metabolism > Energy metabolism

[Phosphate acetyltransferase-acetate kinase pathway, acetyl-CoA => acetate (module M00579, complete in this genome)]
(1) Acetyl-CoA <=> Acetyl phosphate. Acetyl-CoA + Orthophosphate <=> CoA + Acetyl phosphate (R00230, EC 2.3.1.8). Catalysed by phosphate acetyltransferase: pta (MCAN_04061).
(2) Acetyl phosphate <=> Acetate. ATP + Acetate <=> ADP + Acetyl phosphate (R00315, EC 2.7.2.1). Catalysed by acetate kinase: ackA (MCAN_04071).

[Reductive citrate cycle (Arnon-Buchanan cycle) (module M00173, partly present)]
(1) Acetyl-CoA => Pyruvate. 2 Reduced ferredoxin + Acetyl-CoA + CO2 + 2 H+ <=> 2 Oxidized ferredoxin + Pyruvate + CoA (R01196, EC 1.2.7.11). Catalysed by 2-oxoglutarate/2-oxoacid ferredoxin oxidoreductase subunit alpha: MCAN_24941; 2-oxoglutarate/2-oxoacid ferredoxin oxidoreductase subunit beta: MCAN_24931.
(2) Pyruvate => Phosphoenolpyruvate. ATP + Pyruvate + Orthophosphate <=> AMP + Phosphoenolpyruvate + Diphosphate (R00206, EC 2.7.9.1). Catalysed by pyruvate, orthophosphate dikinase: ppdK (MCAN_11361).
(3) Phosphoenolpyruvate => Oxaloacetate. Reaction R00345.
* Alternative to steps 2-3: Pyruvate => Oxaloacetate. ATP + Pyruvate + HCO3- <=> ADP + Orthophosphate + Oxaloacetate (R00344, EC 6.4.1.1). Catalysed by pyruvate carboxylase: pca (MCAN_29891).
(4) Oxaloacetate => (S)-Malate. (S)-Malate + NAD+ <=> Oxaloacetate + NADH + H+ (R00342, EC 1.1.1.37). Catalysed by malate dehydrogenase: mdh (MCAN_12541).
(5) (S)-Malate <=> Fumarate. (S)-Malate <=> Fumarate + H2O (R01082, EC 4.2.1.2). Catalysed by fumarate hydratase, class II: fum (MCAN_11071).
(6) Fumarate <=> Succinate. Quinone + Succinate <=> Hydroquinone + Fumarate (R02164, EC 1.3.5.1). Catalysed by succinate dehydrogenase flavoprotein subunit: MCAN_02551, sdhA (MCAN_33441); succinate dehydrogenase iron-sulfur subunit: MCAN_02541, sdhB (MCAN_33451); succinate dehydrogenase cytochrome b subunit: sdhC (MCAN_33421); succinate dehydrogenase membrane anchor subunit: sdhD (MCAN_33431); succinate dehydrogenase flavoprotein subunit: frdA (MCAN_15741); succinate dehydrogenase iron-sulfur subunit: frdB (MCAN_15751); succinate dehydrogenase subunit C: frdC (MCAN_15761); succinate dehydrogenase subunit D: frdD (MCAN_15771).
(7) Succinate => Succinyl-CoA. ATP + Succinate + CoA <=> ADP + Orthophosphate + Succinyl-CoA (R00405, EC 6.2.1.5). Catalysed by succinyl-CoA synthetase alpha subunit: sucD (MCAN_09561); succinyl-CoA synthetase beta subunit: sucC (MCAN_09551).
(8) Succinyl-CoA => 2-Oxoglutarate. 2 Reduced ferredoxin + Succinyl-CoA + CO2 + 2 H+ <=> 2 Oxidized ferredoxin + 2-Oxoglutarate + CoA (R01197, EC 1.2.7.11, 1.2.7.3). Catalysed by 2-oxoglutarate/2-oxoacid ferredoxin oxidoreductase subunit alpha: MCAN_24941; 2-oxoglutarate/2-oxoacid ferredoxin oxidoreductase subunit beta: MCAN_24931.
(9) 2-Oxoglutarate => Isocitrate. Isocitrate + NADP+ <=> 2-Oxoglutarate + CO2 + NADPH + H+ (R00267, EC 1.1.1.42). Catalysed by isocitrate dehydrogenase: icd2 (MCAN_00661), icd1 (MCAN_33661).
(10) Isocitrate => cis-Aconitate. Isocitrate <=> cis-Aconitate + H2O (R01900, EC 4.2.1.3). Catalysed by aconitate hydratase A / 2-methylisocitrate dehydratase: acn (MCAN_14921).
(11) cis-Aconitate => Citrate. Citrate <=> cis-Aconitate + H2O (R01325, EC 4.2.1.3). Catalysed by aconitate hydratase A / 2-methylisocitrate dehydratase: acn.
(12) Citrate => (3S)-Citryl-CoA. Reaction R01322.
(13) (3S)-Citryl-CoA => Oxaloacetate + Acetyl-CoA. Reaction R00354.

[Further reactions]
* Acetyl-CoA => Malonyl-CoA. ATP + Acetyl-CoA + HCO3- <=> ADP + Orthophosphate + Malonyl-CoA (R00742, EC 6.4.1.2). Catalysed by acetyl-CoA carboxylase biotin carboxyl carrier protein: TB7.3 (MCAN_32381).
* (S)-Methylmalonyl-CoA => (R)-Methylmalonyl-CoA. (R)-Methylmalonyl-CoA <=> (S)-Methylmalonyl-CoA (R02765, EC 5.1.99.1). Catalysed by methylmalonyl-CoA/ethylmalonyl-CoA epimerase: MCAN_13401.
* (R)-Methylmalonyl-CoA <=> Succinyl-CoA (R00833, EC 5.4.99.2). Catalysed by methylmalonyl-CoA mutase: mutA (MCAN_15101), mutB (MCAN_15111).
* Acetoacetyl-CoA => Acetyl-CoA. 2 Acetyl-CoA <=> CoA + Acetoacetyl-CoA (R00238, EC 2.3.1.16, 2.3.1.9). Catalysed by acetyl-CoA C-acetyltransferase: fadA2 (MCAN_02501), fadA (MCAN_08611), MCAN_09141, fadA3 (MCAN_10801), fadA4 (MCAN_13411), MCAN_18821, ltp3 (MCAN_35341), fadA5 (MCAN_35571), fadA6 (MCAN_35671).
* 10-Formyltetrahydrofolate => 5,10-Methenyltetrahydrofolate. 5,10-Methenyltetrahydrofolate + H2O <=> 10-Formyltetrahydrofolate + H+ (R01655, EC 3.5.4.9). Catalysed by methylenetetrahydrofolate dehydrogenase (NADP+) / methenyltetrahydrofolate cyclohydrolase: folD (MCAN_33821).
* 5,10-Methenyltetrahydrofolate => 5,10-Methylenetetrahydrofolate. 5,10-Methylenetetrahydrofolate + NADP+ <=> 5,10-Methenyltetrahydrofolate + NADPH (R01220, EC 1.5.1.5). Catalysed by methylenetetrahydrofolate dehydrogenase (NADP+) / methenyltetrahydrofolate cyclohydrolase: folD.
* Acetate => Acetyl-CoA. ATP + Acetate + CoA <=> AMP + Diphosphate + Acetyl-CoA (R00235, EC 6.2.1.1). Catalysed by acetyl-CoA synthetase: acs (MCAN_36871).

[Modules complete in this genome]
* Phosphate acetyltransferase-acetate kinase pathway, acetyl-CoA => acetate (M00579)
